# Cardiolipin Biosynthesis CL(i-14:0/i-15:0/i-17:0/20:0) (PW599295)

Organism: Bos taurus
Category: Metabolic
Propagated by homology from PW450352

## Summary
Cardiolipin (CL) is an important component of the inner mitochondrial membrane where it constitutes about 20% of the total lipid composition. It is essential for the optimal function of numerous enzymes that are involved in mitochondrial energy metabolism (Wikipedia). Cardiolipin biosynthesis occurs mainly in the mitochondria, but there also exists an alternative synthesis route for CDP-diacylglycerol that takes place in the endoplasmic reticulum. This second route may supplement this pathway. All membrane-localized enzymes are coloured dark green in the image. First, dihydroxyacetone phosphate (or glycerone phosphate) from glycolysis is used by the cytosolic enzyme glycerol-3-phosphate dehydrogenase [NAD(+)] to synthesize sn-glycerol 3-phosphate. Second, the mitochondrial outer membrane enzyme glycerol-3-phosphate acyltransferase esterifies an acyl-group to the sn-1 position of sn-glycerol 3-phosphate to form 1-acyl-sn-glycerol 3-phosphate (lysophosphatidic acid or LPA). Third, the enzyme 1-acyl-sn-glycerol-3-phosphate acyltransferase converts LPA into phosphatidic acid (PA or 1,2-diacyl-sn-glycerol 3-phosphate) by esterifying an acyl-group to the sn-2 position of the glycerol backbone. PA is then transferred to the inner mitochondrial membrane to continue cardiolipin synthesis. Fourth, magnesium-dependent phosphatidate cytidylyltransferase catalyzes the conversion of PA into CDP-diacylglycerol. Fifth, CDP-diacylglycerol--glycerol-3-phosphate 3-phosphatidyltransferase synthesizes phosphatidylglycerophosphate (PGP). Sixth, phosphatidylglycerophosphatase and protein-tyrosine phosphatase dephosphorylates PGP to form phosphatidylglycerol (PG). Last, cardiolipin synthase catalyzes the synthesis of cardiolipin by transferring a phosphatidyl group from a second CDP-diacylglycerol to PG. It requires a divalent metal cation cofactor.

## Proteins
Glycerol-3-phosphate dehydrogenase [NAD(+)], cytoplasmic (GPD1, Q5EA88); Glycerol-3-phosphate dehydrogenase [NAD(+)], cytoplasmic (GPD1, Q2HJE6); Phosphatidate cytidylyltransferase 2 (CDS2, A0JNC1); CDP-diacylglycerol--glycerol-3-phosphate 3-phosphatidyltransferase, mitochondrial (PGS1, Q2KJ28); Glycerol-3-phosphate acyltransferase; 1-Acyl-sn-glycerol-3-phosphate acyltransferase epsilon; Phosphatidylglycerophosphatase and protein-tyrosine phosphatase 1; Cardiolipin synthase

## Genes in the diagram
GPAM, AGPAT4, PTPMT1, CRLS1

## Metabolites
CDP-DG(i-14:0/i-15:0); Coenzyme A; Cytidine monophosphate; Cytidine triphosphate; Dihydroxyacetone phosphate; Glycerol 3-phosphate; Hydrogen Ion; Isopentadecanoyl-CoA; Isotetradecanoyl-CoA; LysoPA(i-14:0/0:0); NAD; NADH; PA(i-14:0/i-15:0); PG(16:0/16:0); PGP(i-14:0/i-15:0); Phosphate; Pyrophosphate; Water

## Reactions among these elements
1. Dihydroxyacetone phosphate + NADH => Glycerol 3-phosphate + NAD; enzyme: Glycerol-3-phosphate dehydrogenase [NAD(+)], cytoplasmic (GPD1)
2. Isotetradecanoyl-CoA + Glycerol 3-phosphate => Coenzyme A + LysoPA(i-14:0/0:0); enzyme: Glycerol-3-phosphate acyltransferase
3. LysoPA(i-14:0/0:0) + Isopentadecanoyl-CoA => PA(i-14:0/i-15:0) + Coenzyme A; enzyme: 1-Acyl-sn-glycerol-3-phosphate acyltransferase epsilon
4. Cytidine triphosphate + PA(i-14:0/i-15:0) => Pyrophosphate + CDP-DG(i-14:0/i-15:0); enzyme: Phosphatidate cytidylyltransferase 2
5. CDP-DG(i-14:0/i-15:0) + Glycerol 3-phosphate => PGP(i-14:0/i-15:0) + Cytidine monophosphate; enzyme: CDP-diacylglycerol--glycerol-3-phosphate 3-phosphatidyltransferase, mitochondrial